AGORA2 Acinetobacter baumannii Ab44444: Purine synthesis
Organism: Acinetobacter baumannii Ab44444
12 reactions and 11 genes.

- N6-(1,2-Dicarboxyethyl)-AMP <=> AMP + Fumarate in the cytosol. adenylsuccinate lyase (EC 4.3.2.2), encoded by W9M_RS08825. Rhea 16856; KEGG R01083; MetaNetX MNXR95493.
- (S)-2-[5-Amino-1-(5-phospho-D-ribosyl)imidazole-4-carboxamido]succinate <=> 5-Amino-1-(5-Phospho-D-ribosyl)imidazole-4-carboxamide + Fumarate in the cytosol. adenylosuccinate lyase (EC 4.3.2.2), encoded by W9M_RS08825. MetaNetX MNXR95494.
- 10-Formyltetrahydrofolate + 5-Amino-1-(5-Phospho-D-ribosyl)imidazole-4-carboxamide <=> 5-Formamido-1-(5-phospho-D-ribosyl)imidazole-4-carboxamide + 5,6,7,8-Tetrahydrofolate in the cytosol. Phosphoribosylaminoimidazolecarboxamide Formyltransferase (EC 2.1.2.3), encoded by 1168591.3.1706_12.peg. Rhea 22195; KEGG R04560; MetaNetX MNXR95639.
- H2O + IMP <=> 5-Formamido-1-(5-phospho-D-ribosyl)imidazole-4-carboxamide in the cytosol. IMP Cyclohydrolase (EC 2.1.2.3, 3.5.4.10), encoded by 1168591.3.1706_12.peg. Rhea 18448; KEGG R01127; MetaNetX MNXR100783.
- L-glutamine + H2O + 5-Phospho-alpha-D-ribose 1-diphosphate => L-glutamate + Diphosphate + 5-Phospho-beta-D-ribosylamine in the cytosol. Glutamine Phosphoribosyldiphosphate Amidotransferase (EC 2.4.2.14), encoded by 1168591.3.1645.peg. Rhea 14908; KEGG R01072; MetaNetX MNXR100287.
- ATP + Glycine + 5-Phospho-beta-D-ribosylamine => ADP + N1-(5-Phospho-D-ribosyl)glycinamide + H+ + phosphate in the cytosol. phosphoribosylglycinamide synthetase (EC 6.3.4.13), encoded by 1168591.3.1705.peg. MetaNetX MNXR69784.
- 10-Formyltetrahydrofolate + N1-(5-Phospho-D-ribosyl)glycinamide => N2-Formyl-N1-(5-phospho-D-ribosyl)glycinamide + H+ + 5,6,7,8-Tetrahydrofolate in the cytosol. phosphoribosylglycinamide formyltransferase, irreversible (EC 2.1.2.2), encoded by 1168591.3.2496_4.peg or 1168591.3.817_3.peg. MetaNetX MNXR2551.
- ATP + N2-Formyl-N1-(5-phospho-D-ribosyl)glycinamide + L-glutamine + H2O => ADP + 2-(Formamido)-N1-(5-phospho-D-ribosyl)acetamidine + L-glutamate + H+ + phosphate in the cytosol. Phosphoribosylformylglycinamidine Synthase (EC 6.3.5.3), encoded by 1168591.3.839_5_6.peg or 1168591.3.839_5_6.peg. MetaNetX MNXR103165.
- ATP + 2-(Formamido)-N1-(5-phospho-D-ribosyl)acetamidine => ADP + 5-amino-1-(5-phospho-D-ribosyl)imidazole + 2 H+ + phosphate in the cytosol. phosphoribosylaminoimidazole synthase (EC 6.3.3.1), encoded by 1168591.3.818_8.peg. MetaNetX MNXR103157.
- 5-amino-1-(5-phospho-D-ribosyl)imidazole + ATP + Bicarbonate => 5-amino-1-(5-phospho-D-ribosyl)imidazole-4-carboxylate + ADP + H+ + phosphate in the cytosol. Phosphoribosylaminoimidazole carboxylase (EC 4.1.1.21), encoded by 1168591.3.3371_9.peg. MetaNetX MNXR79878.
- 5-amino-1-(5-phospho-D-ribosyl)imidazole-4-carboxylate + L-aspartate + ATP => (S)-2-[5-Amino-1-(5-phospho-D-ribosyl)imidazole-4-carboxamido]succinate + ADP + H+ + phosphate in the cytosol. phosphoribosylaminoimidazolesuccinocarboxamide synthase (EC 6.3.2.6), encoded by 1168591.3.43_10.peg. MetaNetX MNXR103158.
- ATP + Formate + N1-(5-Phospho-D-ribosyl)glycinamide => ADP + N2-Formyl-N1-(5-phospho-D-ribosyl)glycinamide + H+ + phosphate in the cytosol. GAR transformylase-T (EC 2.1.2.-), encoded by W9M_RS16500. MetaNetX MNXR2552.